2702.100 (emmamglass/Gardnerella_Pangenome): Pyrimidine metabolism
Organism: Gardnerella vaginalis
42 reactions and 52 genes.
The model file names no subsystems; reactions are grouped by the subsystem or pathway that their identifiers have in BiGG, VMH, KEGG or MetaCyc, so a group may be only a fragment of its pathway.
Identifiers like gva:HMPREF0424_0126 are KEGG genes, often of other species, which seem to stand in for this genome's matching genes.

1. Deoxycytidine Triphosphate:Dna Deoxynucleotidyltransferase (Dna-Directed), EC 2.7.7.7
   PPi → dCTP  (cytosol)
   Genes: gva:HMPREF0424_0126 or gva:HMPREF0424_1271 or gva:HMPREF0424_0617 or gva:HMPREF0424_1114 or gva:HMPREF0424_0941 or gva:HMPREF0424_0468 or gva:HMPREF0424_0044 or hho:HydHO_0530 or sphd:HY78_02190 or sti:Sthe_0940

2. Dctp Deaminase, EC 3.5.4.13
   H2O + H+ + dCTP ⇌ NH3 + dUTP  (cytosol)
   Genes: gva:HMPREF0424_1348

3. Dutp Pyrophosphatase, EC 3.6.1.19, 3.6.1.23
   dUTP + H2O → PPi + 2 H+ + dUMP  (cytosol)
   Genes: gva:HMPREF0424_0340 or gva:HMPREF0424_0703 or cst:CLOST_0588

4. 5'-Nucleotidase (Dump), EC 3.1.3.5
   dUMP + H2O → Deoxyuridine + Phosphate  (cytosol)
   Genes: bana:BARAN1_0251 or nmk:CHR53_23625

5. deoxyuridine:orthophosphate 2-deoxy-D-ribosyltransferase, EC 2.4.2.1, 2.4.2.23, 2.4.2.3
   Phosphate + Deoxyuridine ⇌ deoxyribose-1-phosphate + Uracil  (cytosol)
   Genes: psyt:DSAG12_03462

6. UMP diphosphorylase, EC 2.4.2.9
   Uracil + PRPP → PPi + H+ + UMP  (cytosol)
   Genes: gvg:HMPREF0421_20089

7. Rxnqt-4150, EC 3.1.3.5
   UMP + H2O → Uridine + Phosphate  (cytosol)
   Genes: bana:BARAN1_0251 or nmk:CHR53_23625

8. Uridine:Phosphate Alpha-D-Ribosyltransferase, EC 2.4.2.2, 2.4.2.3
   Phosphate + Uridine ⇌ Uracil + Ribose 1-phosphate  (cytosol)
   Genes: psyt:DSAG12_03462

9. Ump Kinase, EC 2.7.4.14, 2.7.4.22, 2.7.4.4
   ATP + H+ + UMP ⇌ ADP + UDP  (cytosol)
   Genes: ske:Sked_19860 or gva:HMPREF0424_0807

10. 5,10-Methylenetetrahydrofolate:dUMP C-methyltransferase, EC 2.1.1.45
   5-10-Methylenetetrahydrofolate + dUMP → dTMP + Dihydrofolate  (cytosol)
   Genes: gva:HMPREF0424_0404

11. 5'-nucleotidase (dTMP), EC 3.1.3.35, 3.1.3.5
   dTMP + H2O → Thymidine + Phosphate  (cytosol)
   Genes: bana:BARAN1_0251 or nmk:CHR53_23625

12. Thymidylate Kinase, EC 2.7.4.12, 2.7.4.13, 2.7.4.9
   ATP + H+ + dTMP ⇌ dTDP + ADP  (cytosol)
   Genes: gva:HMPREF0424_1272

13. ATP:dUMP phosphotransferase, EC 2.7.4.4, 2.7.4.9
   ATP + H+ + dUMP ⇌ ADP + dUDP  (cytosol)
   Genes: gva:HMPREF0424_1272

14. 2'-Deoxyuridine 5'-diphosphate:oxidized-thioredoxin, EC 1.17.4.1
   UDP + trdrd ⇌ dUDP + H2O + trdox  (cytosol)
   Genes: jpo:G7058_09485 or gvg:HMPREF0421_21332 or gva:HMPREF0424_0176 or kcr:Kcr_0134

15. Thioredoxin Reductase (Nadph), EC 1.6.4.5, 1.8.1.9
   trdox + NADPH + H+ ⇌ trdrd + NADP  (cytosol)
   Genes: myv:G155_14230 or bpf:BpOF4_05340 or gva:HMPREF0424_0054 or tmar:MARIT_0467

16. 2'-Deoxycytidine diphosphate:oxidized-thioredoxin 2'-oxidoreductase, EC 1.17.4.1
   CDP + trdrd ⇌ H2O + dCDP + trdox  (cytosol)
   Genes: jpo:G7058_09485 or gvg:HMPREF0421_21332 or gva:HMPREF0424_0176 or kcr:Kcr_0134

17. Cytidylate Kinase, EC 2.7.4.14, 2.7.4.25
   ATP + H+ + dCMP ⇌ dCDP + ADP  (cytosol)
   Genes: ske:Sked_19860

18. Deoxythymidine Triphosphate:Dna Deoxynucleotidyltransferase (Dna-Directed), EC 2.7.7.7
   PPi → TTP  (cytosol)
   Genes: gva:HMPREF0424_0126 or gva:HMPREF0424_1271 or gva:HMPREF0424_0617 or gva:HMPREF0424_1114 or gva:HMPREF0424_0941 or gva:HMPREF0424_0468 or gva:HMPREF0424_0044 or hho:HydHO_0530 or sphd:HY78_02190 or sti:Sthe_0940

19. 5'-Nucleotidase (Dcmp), EC 3.1.3.-, 3.1.3.5
   dCMP + H2O → Deoxycytidine + Phosphate  (cytosol)
   Genes: bana:BARAN1_0251 or nmk:CHR53_23625

20. Cytidine-5'-Monophosphate Phosphohydrolase, EC 3.1.3.5, 3.1.3.91
   CMP + H2O → Cytidine + Phosphate  (cytosol)
   Genes: bana:BARAN1_0251 or nmk:CHR53_23625

21. OPRT, EC 2.4.2.10
   Orotidylic acid + PPi + H+ ⇌ Orotate + PRPP  (cytosol)
   Genes: bla:BLA_0674 or gva:HMPREF0424_0921

22. (S)-dihydroorotate:quinone oxidoreductase, EC 1.3.5.2
   S-Dihydroorotate + Chinone ⇌ Quinol + Orotate  (cytosol)
   Genes: gva:HMPREF0424_0305

23. (S)-Dihydroorotate:Nad+ Oxidoreductase, EC 1.3.1.14, 1.3.3.2
   NAD + S-Dihydroorotate ⇌ NADH + H+ + Orotate  (cytosol)
   Genes: gva:HMPREF0424_0923

24. P1,P4-Bis(5'-Uridyl)-Tetraphosphate Uridylohydrolase, EC 3.6.1.17
   UppppU + H2O → UTP + H+ + UMP  (cytosol)
   Genes: pas:Pars_2202 or tth:TT_C1859

25. CTP aminohydrolase, EC 3.5.4.13
   H2O + CTP + H+ ⇌ NH3 + UTP  (cytosol)
   Genes: gva:HMPREF0424_1348

26. CTP synthase, EC 6.3.4.2
   H2O + ATP + L-Glutamine + UTP → ADP + Phosphate + L-Glutamate + CTP + 2 H+  (cytosol)
   Genes: gva:HMPREF0424_0382

27. Utp:Ammonia Ligase (Adp-Forming), EC 6.3.4.2
   ATP + NH3 + UTP → ADP + Phosphate + CTP + 2 H+  (cytosol)
   Genes: gva:HMPREF0424_0382

28. CARBPSYN-RXN, EC 6.3.5.5
   H2O + 2 ATP + L-Glutamine + H2CO3 → Carbamoylphosphate + 2 ADP + Phosphate + L-Glutamate + 2 H+  (cytosol)
   Genes: ome:OLMES_5582 or gva:HMPREF0424_0918 or gva:HMPREF0424_0917 or haxi:HAALTHF_04080n

29. ASPCARBTRANS-RXN, EC 2.1.3.2
   L-Aspartate + Carbamoylphosphate → N-Carbamoyl-L-aspartate + Phosphate + H+  (cytosol)
   Genes: gva:HMPREF0424_0927

30. Dihydroorotase, EC 3.5.2.3
   H+ + N-Carbamoyl-L-aspartate ⇌ H2O + S-Dihydroorotate  (cytosol)
   Genes: gva:HMPREF0424_0926

31. UTP:RNA uridylyltransferase, EC 2.7.7.48, 2.7.7.52, 2.7.7.6
   PPi → UTP  (cytosol)
   Genes: gva:HMPREF0424_1168 or gva:HMPREF0424_0914 or gva:HMPREF0424_1169 or gva:HMPREF0424_0277

32. Ctp:Rna Cytidylyltransferase (Dna-Directed), EC 2.7.7.48, 2.7.7.6
   PPi → CTP  (cytosol)
   Genes: gva:HMPREF0424_1168 or gva:HMPREF0424_0914 or gva:HMPREF0424_1169 or gva:HMPREF0424_0277

33. ODCase, EC 4.1.1.23
   H+ + Orotidylic acid → CO2 + UMP  (cytosol)
   Genes: gva:HMPREF0424_0916 or gva:HMPREF0424_0925

34. Cytidylate Kinase, EC 2.7.4.14, 2.7.4.25
   ATP + CMP + H+ ⇌ CDP + ADP  (cytosol)
   Genes: ske:Sked_19860

35. 2',3'-Cyclic UMP 3'-nucleotidohydrolase, EC 3.1.4.16
   2',3'-Cyclic UMP + H2O ⇌ 3'-UMP + H+  (cytosol)
   Genes: nmk:CHR53_23625

36. 3'-nucleotidase (3'-UMP), EC 3.1.3.6
   H2O + 3'-UMP → Phosphate + Uridine  (cytosol)
   Genes: nmk:CHR53_23625

37. 2',3'-Cyclic CMP 3'-nucleotidohydrolase, EC 3.1.4.16
   2',3'-Cyclic CMP + H2O ⇌ 3'-CMP + H+  (cytosol)
   Genes: nmk:CHR53_23625

38. 3'-nucleotidase (3'-cMP), EC 3.1.3.6
   H2O + 3'-CMP → Phosphate + Cytidine  (cytosol)
   Genes: nmk:CHR53_23625

39. Polyribonucleotide:Phosphate Uridylyltransferase, EC 2.7.7.8
   Phosphate → UDP  (cytosol)
   Genes: gva:HMPREF0424_0213

40. Polyribonucleotide:Phosphate Cytidylyltransferase, EC 2.7.7.8
   Phosphate → CDP  (cytosol)
   Genes: gva:HMPREF0424_0213

41. Cytidine-5'-Monophosphate Phosphoribohydrolase, EC 3.2.2.10
   H2O + CMP ⇌ Cytosine + alpha-D-Ribose 5-phosphate  (cytosol)
   Genes: prag:EKN56_03970

42. ATP:pseudouridine 5'-phosphotransferase, EC 2.7.1.83
   Pseudouridine + ATP ⇌ Pseudouridine 5'-phosphate + ADP + H+  (cytosol)
   Genes: gva:HMPREF0424_0317